One subsystem of metaCyc (sthiele/pyasp), a genome-scale metabolic model of an organism or community that the file does not name: 6 reactions.
The model file names no subsystems; reactions are grouped by the subsystem or pathway that their identifiers have in BiGG, VMH, KEGG or MetaCyc, so a group may be only a fragment of its pathway.

1. RXN-7997
   pelargonidin-3-O-beta-D-glucoside: C21H21O10 + caffeoyl-CoA: C30H38N7O19P3S ⇌ pelargonidin 3-O-beta-D-caffeoylglucoside: C30H27O13 + coenzyme A: C21H32N7O16P3S  (CCO-CYTOSOL)

2. malonyl-CoA:anthocyanidin-3-O-beta-D-glucoside
   H+: H + pelargonidin-3-O-beta-D-glucoside: C21H21O10 + malonyl-CoA: C24H33N7O19P3S ⇌ pelargonidin-3-O-(6-O-malonyl-beta-D-glucoside): C24H23O13 + coenzyme A: C21H32N7O16P3S  (CCO-CYTOSOL)

3. RXN-7998
   4-coumaroyl-CoA: C30H38N7O18P3S + pelargonidin-3-O-beta-D-glucoside: C21H21O10 ⇌ pelargonidin 3-O-beta-D-p-coumaroylglucoside: C30H27O12 + coenzyme A: C21H32N7O16P3S  (CCO-CYTOSOL)

4. RXN-7828
   UDP-D-glucose: C15H24N2O17P2 + pelargonidin-3-O-beta-D-glucoside: C21H21O10 ⇌ H+: H + pelargonidin-3,5-diglucoside: C27H31O15 + UDP: C9H11N2O12P2  (CCO-CYTOSOL)

5. rxn04617
   pelargonidin-3-O-beta-D-glucoside: C21H21O10 + UDP-L-rhamnose: C15H22N2O16P2 ⇌ H+: H + pelargonidin-3-O-rutinoside: C27H31O14 + UDP: C9H11N2O12P2  (CCO-CYTOSOL)

6. UDP-glucose:pelargonidin 3-O-rutinoside
   UDP-D-glucose: C15H24N2O17P2 + pelargonidin-3-O-rutinoside: C27H31O14 ⇌ H+: H + pelargonidin-3-O-rutinoside-5-O-beta-D-glucoside: C33H41O19 + UDP: C9H11N2O12P2  (CCO-CYTOSOL)

Subsystem: pelargonidin conjugates biosynthesis